Cardiolipin Biosynthesis CL(16:1(9Z)/22:5(4Z,7Z,10Z,13Z,16Z)/14:0/20:3(11Z,14Z,17Z)) (SMP0285677)

Organism: Mus musculus
Category: Metabolite Pathway / Metabolic

Description
Cardiolipin (CL) is an important component of the inner mitochondrial membrane where it constitutes about 20% of the total lipid composition. It is essential for the optimal function of numerous enzymes that are involved in mitochondrial energy metabolism (Wikipedia). Cardiolipin biosynthesis occurs mainly in the mitochondria, but there also exists an alternative synthesis route for CDP-diacylglycerol that takes place in the endoplasmic reticulum. This second route may supplement this pathway. All membrane-localized enzymes are coloured dark green in the image. First, dihydroxyacetone phosphate (or glycerone phosphate) from glycolysis is used by the cytosolic enzyme glycerol-3-phosphate dehydrogenase [NAD(+)] to synthesize sn-glycerol 3-phosphate. Second, the mitochondrial outer membrane enzyme glycerol-3-phosphate acyltransferase esterifies an acyl-group to the sn-1 position of sn-glycerol 3-phosphate to form 1-acyl-sn-glycerol 3-phosphate (lysophosphatidic acid or LPA). Third, the enzyme 1-acyl-sn-glycerol-3-phosphate acyltransferase converts LPA into phosphatidic acid (PA or 1,2-diacyl-sn-glycerol 3-phosphate) by esterifying an acyl-group to the sn-2 position of the glycerol backbone. PA is then transferred to the inner mitochondrial membrane to continue cardiolipin synthesis. Fourth, magnesium-dependent phosphatidate cytidylyltransferase catalyzes the conversion of PA into CDP-diacylglycerol. Fifth, CDP-diacylglycerol--glycerol-3-phosphate 3-phosphatidyltransferase synthesizes phosphatidylglycerophosphate (PGP). Sixth, phosphatidylglycerophosphatase and protein-tyrosine phosphatase dephosphorylates PGP to form phosphatidylglycerol (PG). Last, cardiolipin synthase catalyzes the synthesis of cardiolipin by transferring a phosphatidyl group from a second CDP-diacylglycerol to PG. It requires a divalent metal cation cofactor.